# Base excision repair - Cobetia sp. D5
KEGG pathway cobd03410
Organism: Cobetia sp. D5 (Prokaryotes > Bacteria > other Gammaproteobacteria > Cobetia)
The steps and any description are KEGG's general ones. This genome's genes are matched to them by orthology.
Only part of this genome's gene assignments is listed here.
Class: Genetic Information Processing > Replication and repair

[Genes]
U0O11_15400: DNA-3-methyladenine glycosylase I [K01246; EC 3.2.2.20]
ligA (U0O11_01860): DNA ligase (NAD+) [K01972; EC 6.5.1.2]
polA (U0O11_01080): DNA polymerase I [K02335; EC 2.7.7.7]
mutY (U0O11_01000): A/G-specific adenine glycosylase [K03575; EC 3.2.2.31]
ung (U0O11_12095): uracil-DNA glycosylase [K03648; EC 3.2.2.27]
mutM (U0O11_15885): formamidopyrimidine-DNA glycosylase [K10563; EC 3.2.2.23, 4.2.99.18]
nth (U0O11_11870): endonuclease III [K10773; EC 3.2.2.-, 4.2.99.18]
